LPlantarum (Anna-cell/mimeco): Reactions with no subsystem (part 2 of 3)
Organism: an organism or community that the file does not name
396 reactions and 108 genes.

125. 2-(2-carboxy-4-methylthiazol-5-yl)ethyl phosphate isomerase, EC 5.3.99.10
   (2R,5Z)-4-methyl-5-[2-(phosphonatooxy)ethylidene]-2,5-dihydro-1,3-thiazole-2-carboxylate -> 2-(2-Carboxy-4-methylthiazol-5-yl)ethyl phosphate  (cytosol)

126. ATP:[ThiS] adenylyltransferase, EC 2.7.7.73, 2.7.7.M15
   ATP + C-terminal Gly-Gly residue -> PPi + Adenylated-ThiS-Proteins  (cytosol)

127. potassium irreversible transport via proton symporter, EC 2.A.37.-.-
   H+ [cytosol] + K+ [extracellular space] <-> H+ [extracellular space] + K+ [cytosol]
   Genes: WP_003642847.1 or WP_003643475.1 or WP_003643663.1 or WP_003643985.1 or WP_022638700.1 or WP_089178251.1 or WP_089178260.1
   MetaNetX MNXR100951

128. maltose transport via PEP:Pyr PTS
   Phosphoenolpyruvate [cytosol] + Maltose [extracellular space] -> Pyruvate [cytosol] + maltose-6-phosphate [cytosol]
   Genes: WP_011101814.1 or WP_022638587.1

129. D-mannose transport via PEP:Pyr PTS
   Phosphoenolpyruvate [cytosol] + D-Mannose [extracellular space] -> Pyruvate [cytosol] + D-mannose-6-phosphate [cytosol]
   Genes: WP_003640910.1 or WP_003645674.1 or WP_013355117.1

130. D-mannose transport in via proton symport
   H+ [extracellular space] + D-Mannose [extracellular space] <-> H+ [cytosol] + D-Mannose [cytosol]
   Genes: WP_011102219.1

131. mannitol transport via PEP:Pyr PTS
   Phosphoenolpyruvate [cytosol] + D-Mannitol [extracellular space] -> Pyruvate [cytosol] + D-mannitol-1-phosphate [cytosol]
   Genes: WP_003640777.1 or WP_013355133.1

132. manganese transport in via proton antiport, EC 2.A.55.-.-
   2 H+ [cytosol] + Mn2+ [extracellular space] <-> Mn2+ [cytosol] + 2 H+ [extracellular space]
   Genes: WP_003641236.1 or WP_003642253.1 or WP_013355427.1

133. Na(+)-transporting ATPase, EC 3.6.3.7, 7.2.2.1, 7.2.2.3
   H2O [cytosol] + ATP [cytosol] + Na+ [cytosol] -> Phosphate [cytosol] + H+ [cytosol] + ADP [cytosol] + Na+ [extracellular space]
   Genes: WP_003641441.1 or WP_003641443.1 or WP_003641894.1 or WP_003643866.1 or WP_003646318.1 or WP_022637949.1
   MetaNetX MNXR101802

134. propionate transp or t in via proton symp or t, EC 2.A.20.-.-
   H+ [extracellular space] + Propionate [extracellular space] <-> H+ [cytosol] + Propionate [cytosol]
   Genes: WP_003643223.1

135. Na+/Propionate symporter (periplasm)
   Na+ [extracellular space] + Propionate [extracellular space] <-> Na+ [cytosol] + Propionate [cytosol]
   Genes: WP_003643223.1

136. Raffinose transport in via proton symport
   H+ [extracellular space] + Melitose [extracellular space] <-> H+ [cytosol] + Melitose [cytosol]
   Genes: WP_003643065.1

137. riboflavin transport in via proton symport
   H+ [extracellular space] + Riboflavin [extracellular space] -> H+ [cytosol] + Riboflavin [cytosol]
   Genes: WP_011100971.1

138. L-rhamnose transport via proton symport
   H+ [extracellular space] + L-Rhamnose [extracellular space] <-> H+ [cytosol] + L-Rhamnose [cytosol]
   Genes: WP_003643240.1
   MetaNetX MNXR104041

139. salicin transport via PEP:Pyr PTS
   Phosphoenolpyruvate [cytosol] + Salicin [extracellular space] -> Pyruvate [cytosol] + Salicin-6P [cytosol]
   Genes: WP_003641131.1 or WP_011102197.1

140. D-sorbitol transport in via proton symport
   H+ [extracellular space] + Sorbitol [extracellular space] <-> H+ [cytosol] + Sorbitol [cytosol]
   Genes: WP_011102219.1

141. sucrose transport via PEP:Pyr PTS
   Phosphoenolpyruvate [cytosol] + Sucrose [extracellular space] -> Pyruvate [cytosol] + 6-Phosphosucrose [cytosol]
   Genes: WP_013355117.1

142. L-tryptophan transport in via proton symport, EC 2.A.3.1.-
   H+ [extracellular space] + L-Tryptophan [extracellular space] <-> H+ [cytosol] + L-Tryptophan [cytosol]
   Genes: WP_003641236.1 or WP_013355429.1 or WP_013355540.1
   MetaNetX MNXR104950

143. D-galacturonate transport via proton symport, reversible, EC 2.A.1.14.-
   H+ [extracellular space] + D-Galacturonate [extracellular space] <-> H+ [cytosol] + D-Galacturonate [cytosol]
   Genes: WP_011102219.1

144. Xanthosine transport via proton symport
   H+ [extracellular space] + Xanthosine [extracellular space] <-> H+ [cytosol] + Xanthosine [cytosol]
   Genes: WP_022638378.1
   MetaNetX MNXR105246

145. Butyrate transport via proton symport, reversible
   H+ [extracellular space] + Butyrate [extracellular space] <-> H+ [cytosol] + Butyrate [cytosol]
   Genes: WP_003643223.1

146. Adonitol transport in via proton symport
   H+ [extracellular space] + Ribitol [extracellular space] <-> H+ [cytosol] + Ribitol [cytosol]
   Genes: WP_003640910.1

147. Ribitol:NAD+ 2-oxidoreductase, EC 1.1.1.56
   NAD + Ribitol <-> H+ + NADH + D-Ribulose  (cytosol)
   KEGG R01895; MetaNetX MNXR103437

148. ATP:D-ribulose 5-phosphotransferase, EC 2.7.1.16
   ATP + D-Ribulose -> H+ + ADP + D-Ribulose5-phosphate  (cytosol)
   KEGG R01526; MetaNetX MNXR103432

149. Pyridoxal 5-phosphate synthase, EC 4.3.3.6
   L-Glutamine + Glyceraldehyde3-phosphate + D-Ribulose5-phosphate -> 3 H2O + Phosphate + H+ + L-Glutamate + Pyridoxal phosphate  (cytosol)
   KEGG R07456; MetaNetX MNXR103369

150. L-fucose transport via proton symport
   H+ [extracellular space] + L-Fucose [extracellular space] <-> H+ [cytosol] + L-Fucose [cytosol]
   Genes: WP_013356075.1

151. L-alanine transport via ABC system (periplasm), EC 3.6.3.22
   H2O [cytosol] + ATP [cytosol] + L-Alanine [extracellular space] -> Phosphate [cytosol] + H+ [cytosol] + ADP [cytosol] + L-Alanine [cytosol]
   Genes: WP_003641056.1 or WP_003642243.1 or WP_003642244.1 or WP_003643240.1 or WP_003645157.1 or WP_022638589.1

152. Chloride/proton antiport
   H+ [cytosol] + 2 Cl- [extracellular space] <-> H+ [extracellular space] + 2 Cl- [cytosol]
   Genes: WP_003643189.1 or WP_022637895.1 or WP_022638598.1 or WP_089178251.1
   MetaNetX MNXR96796

153. L-carnitine outward transport (H+ antiport)
   H+ [extracellular space] + Carnitine [extracellular space] <-> H+ [cytosol] + Carnitine [cytosol]
   Genes: WP_003642847.1

154. transport of l-carnitine [extraorganism-cytosol](secondary symport)
   H+ [extracellular space] + Carnitine [periplasm] <-> H+ [cytosol] + Carnitine [cytosol]
   Genes: WP_003642847.1

155. deoxyguanosine transport in via proton symport (periplasm)
   H+ [extracellular space] + Deoxyguanosine [extracellular space] <-> H+ [cytosol] + Deoxyguanosine [cytosol]
   Genes: WP_022638378.1

156. D-lactate transport via proton symport (periplasm)
   H+ [extracellular space] + D-Lactate [extracellular space] <-> H+ [cytosol] + D-Lactate [cytosol]
   Genes: WP_003643315.1 or WP_003643500.1 or WP_003643656.1
   MetaNetX MNXR97838

157. transport of d-lactate [extraorganism-cytosol](secondary symport)
   H+ [extracellular space] + D-Lactate [periplasm] <-> H+ [cytosol] + D-Lactate [cytosol]
   Genes: WP_003643315.1 or WP_003643500.1 or WP_003643656.1

158. deoxyuridine transport in via proton symport (periplasm)
   H+ [extracellular space] + Deoxyuridine [extracellular space] <-> H+ [cytosol] + Deoxyuridine [cytosol]
   Genes: WP_022638598.1
   MetaNetX MNXR97820

159. transport of deoxyuridine [extraorganism-cytosol](secondary symport)
   H+ [extracellular space] + Deoxyuridine [periplasm] <-> H+ [cytosol] + Deoxyuridine [cytosol]
   Genes: WP_022638598.1

160. Fructose transport via PEP:Pyr PTS (f6p generating) (periplasm)
   Phosphoenolpyruvate [cytosol] + D-Fructose [extracellular space] -> Pyruvate [cytosol] + D-fructose-6-phosphate [cytosol]
   Genes: WP_003640777.1 or WP_003640910.1 or WP_003645674.1 or WP_003646541.1 or WP_013355117.1

161. Mercury (Hg+2) ABC transporter (periplasm)
   H2O [cytosol] + ATP [cytosol] + Hg2+ [cytosol] -> Phosphate [cytosol] + H+ [cytosol] + ADP [cytosol] + Hg2+ [extracellular space]
   Genes: WP_022638760.1

162. L-idonate transport via proton symport, reversible (periplasm), EC 3.6.3.-
   H+ [extracellular space] + L-Idonate [extracellular space] <-> H+ [cytosol] + L-Idonate [cytosol]
   Genes: WP_003643223.1
   MetaNetX MNXR100803

163. K(+)-importing ATPase, EC 3.6.3.10, 3.6.3.12, 7.2.2.d
   H2O [cytosol] + ATP [cytosol] + K+ [extracellular space] -> Phosphate [cytosol] + H+ [cytosol] + ADP [cytosol] + K+ [cytosol]
   Genes: WP_003643866.1 or WP_022637982.1
   MetaNetX MNXR100657

164. maltotetraose transport via ABC system (periplasm), EC 3.6.3.18, 7.5.2.1
   H2O [cytosol] + ATP [cytosol] + Maltotetraose [extracellular space] -> Phosphate [cytosol] + H+ [cytosol] + ADP [cytosol] + Maltotetraose [cytosol]
   Genes: WP_013356075.1 or WP_022638084.1
   MetaNetX MNXR101360

165. Mg2+-importing ATPase, EC 3.6.3.2, 7.2.2.m
   H2O [cytosol] + ATP [cytosol] + Mg [extracellular space] -> Phosphate [cytosol] + H+ [cytosol] + ADP [cytosol] + Mg [cytosol]
   Genes: WP_003643866.1 or WP_022637982.1
   MetaNetX MNXR101505

166. D-sorbitol transport via PEP:Pyr PTS (periplasm)
   Phosphoenolpyruvate [cytosol] + Sorbitol [extracellular space] -> Pyruvate [cytosol] + Sorbitol 6-phosphate [cytosol]
   Genes: WP_003641597.1

167. trehalose transport in via proton symporter
   TRHL [extracellular space] + H+ [extracellular space] <-> H+ [cytosol] + TRHL [cytosol]
   Genes: WP_011102219.1

168. sucrose transport in via proton symport
   H+ [extracellular space] + Sucrose [extracellular space] <-> H+ [cytosol] + Sucrose [cytosol]
   Genes: WP_011102219.1
   MetaNetX MNXR104640

169. ribose transport in via proton symporter
   H+ [extracellular space] + D-Ribose [extracellular space] <-> H+ [cytosol] + D-Ribose [cytosol]
   Genes: WP_003641602.1

170. maltose transport in via proton symport
   Maltose [extracellular space] + H+ [extracellular space] <-> H+ [cytosol] + Maltose [cytosol]
   Genes: WP_003641775.1 or WP_011102219.1 or WP_013356075.1 or WP_022638084.1
   MetaNetX MNXR101365

171. D-fructose transport in via proton symport
   H+ [extracellular space] + D-Fructose [extracellular space] <-> H+ [cytosol] + D-Fructose [cytosol]
   Genes: WP_011102219.1

172. S-adenosylmethionine permease SAM3
   H+ [extracellular space] + S-Adenosyl-L-methionine [extracellular space] <-> H+ [cytosol] + S-Adenosyl-L-methionine [cytosol]
   Genes: WP_003641236.1

173. S-Adenosyl-L-methionine:methylethanolamine phosphate N-methyltransferase, EC 2.1.1.103
   S-Adenosyl-L-methionine + N-Methylethanolamine phosphate -> H+ + S-Adenosyl-homocysteine + Phosphodimethylethanolamine  (cytosol)
   KEGG R06868; MetaNetX MNXR105385

174. Lead (Pb+2) ABC transporter
   H2O [cytosol] + ATP [cytosol] + Pb [cytosol] -> Phosphate [cytosol] + H+ [cytosol] + ADP [cytosol] + Pb [extracellular space]
   Genes: WP_003642971.1 or WP_022638760.1 or WP_062689377.1

175. H+/K+ gastric/non-gastric P-ATPase and ABC ATPase
   H2O [cytosol] + ATP [cytosol] + K+ [extracellular space] -> Phosphate [cytosol] + ADP [cytosol] + H+ [extracellular space] + K+ [cytosol]
   Genes: WP_003643866.1 or WP_022637982.1
   MetaNetX MNXR100657

176. ydroxyphenylacetate transport in via proton symporter
   H+ [extracellular space] + 4-Hydroxyphenylacetate [extracellular space] <-> H+ [cytosol] + 4-Hydroxyphenylacetate [cytosol]
   Genes: WP_022637895.1

177. Na+/K+-exchanging ATPase
   H2O [cytosol] + ATP [cytosol] + Na+ [cytosol] + K+ [extracellular space] -> Phosphate [cytosol] + H+ [cytosol] + ADP [cytosol] + Na+ [extracellular space] + K+ [cytosol]
   Genes: WP_003643866.1 or WP_022637982.1

178. potassium sodium antiporter
   Na+ [extracellular space] + K+ [cytosol] <-> Na+ [cytosol] + K+ [extracellular space]
   Genes: WP_003642847.1 or WP_003643475.1 or WP_003643663.1 or WP_003643985.1 or WP_022638700.1 or WP_089178251.1 or WP_089178260.1
   MetaNetX MNXR101907

179. L-arabinose transport via ABC system
   H2O [cytosol] + ATP [cytosol] + D-Arabinose [extracellular space] -> Phosphate [cytosol] + H+ [cytosol] + ADP [cytosol] + D-Arabinose [cytosol]
   Genes: WP_013356075.1

180. D-Arabinose transport via proton symport
   H+ [extracellular space] + D-Arabinose [extracellular space] <-> H+ [cytosol] + D-Arabinose [cytosol]
   Genes: WP_003643588.1 or WP_011102219.1

181. CoA transporter
   CoA [extracellular space] <-> CoA [cytosol]
   Genes: WP_003642009.1

182. ATP phosphohydrolase (polar-amino-acid-importing), EC 3.6.3.21
   H2O [cytosol] + ATP [cytosol] + Glycine [extracellular space] -> Phosphate [cytosol] + H+ [cytosol] + ADP [cytosol] + Glycine [cytosol]
   Genes: WP_003641940.1 or WP_003642243.1 or WP_003645157.1

183. ATP phosphohydrolase (polar-amino-acid-importing), EC 3.6.3.21
   H2O [cytosol] + ATP [cytosol] + L-Serine [extracellular space] -> Phosphate [cytosol] + H+ [cytosol] + ADP [cytosol] + L-Serine [cytosol]
   Genes: WP_003641056.1 or WP_003642243.1 or WP_003642244.1 or WP_022638589.1 or WP_089178254.1

184. rxn11140
   H2O [cytosol] + ATP [cytosol] + Maltodextrin [extracellular space] -> Phosphate [cytosol] + H+ [cytosol] + ADP [cytosol] + Maltodextrin [cytosol]
   Genes: WP_013356075.1

185. ammonia transporter
   H+ [extracellular space] + NH3 [extracellular space] -> H+ [cytosol] + NH3 [cytosol]
   Genes: WP_011100972.1

186. transport of lactate [extraorganism-cytosol](secondary symport)
   H+ [extracellular space] + L-Lactate [periplasm] <-> H+ [cytosol] + L-Lactate [cytosol]
   Genes: WP_003643315.1 or WP_003643500.1 or WP_003643656.1

187. L-lactate reversible transport via proton symport
   H+ [extracellular space] + L-Lactate [extracellular space] <-> H+ [cytosol] + L-Lactate [cytosol]
   Genes: WP_003643315.1 or WP_003643500.1 or WP_003643656.1
   MetaNetX MNXR101277

188. L-lactate transport out via proton antiport
   L-Lactate [cytosol] + H+ [extracellular space] -> H+ [cytosol] + L-Lactate [extracellular space]
   Genes: WP_003643315.1 or WP_003643500.1 or WP_003643656.1

189. transport of fumarate [extraorganism-cytosol](secondary symport)
   H+ [extracellular space] + Fumarate [periplasm] <-> H+ [cytosol] + Fumarate [cytosol]
   Genes: WP_003644750.1

190. Transport of dicarboxylates, extracellular, EC 2.A.56.-.-
   2 H+ [extracellular space] + Fumarate [extracellular space] <-> 2 H+ [cytosol] + Fumarate [cytosol]
   Genes: WP_003644750.1

191. FUMt3
   Fumarate [cytosol] + H+ [extracellular space] -> H+ [cytosol] + Fumarate [extracellular space]
   Genes: WP_003644750.1

192. transport of p-hydroxybenzoate [extraorganism-cytosol](secondary symport)
   H+ [extracellular space] + 4-Hydroxybenzoate [periplasm] <-> H+ [cytosol] + 4-Hydroxybenzoate [cytosol]
   Genes: WP_022637969.1

193. 4-Hydroxybenzoate transport via proton symport
   H+ [extracellular space] + 4-Hydroxybenzoate [extracellular space] <-> H+ [cytosol] + 4-Hydroxybenzoate [cytosol]
   Genes: WP_022637969.1

194. transport of benzoate [periplasm-cytosol](secondary symport) irreversible
   H+ [extracellular space] + Benzoate [extracellular space] <-> H+ [cytosol] + Benzoate [cytosol]
   Genes: WP_003644750.1 or WP_022637969.1

195. transport of l-tyrosine [extraorganism-cytosol](secondary symport)
   H+ [extracellular space] + L-Tyrosine [periplasm] <-> H+ [cytosol] + L-Tyrosine [cytosol]
   Genes: WP_003641236.1 or WP_003643500.1 or WP_013355429.1 or WP_013355540.1

196. TYRt6, EC 2.A.3.1.-
   H+ [extracellular space] + L-Tyrosine [extracellular space] <-> H+ [cytosol] + L-Tyrosine [cytosol]
   Genes: WP_003641236.1 or WP_003643500.1 or WP_013355429.1 or WP_013355540.1
   MetaNetX MNXR105003

197. L-tyrosine transport in via proton antiport (vacuolar)
   L-Tyrosine [cytosol] + H+ [extracellular space] -> H+ [cytosol] + L-Tyrosine [extracellular space]
   Genes: WP_003641236.1 or WP_003643500.1 or WP_013355429.1 or WP_013355540.1

198. transport of fe+2 [extraorganism-cytosol](secondary symport)
   H+ [extracellular space] + Fe2+ [periplasm] -> H+ [cytosol] + Fe2+ [cytosol]
   Genes: WP_003642253.1 or WP_013355427.1

199. Transport of Fe2+
   H+ [extracellular space] + Fe2+ [extracellular space] <-> H+ [cytosol] + Fe2+ [cytosol]
   Genes: WP_003642253.1 or WP_013355427.1
   MetaNetX MNXR99501

200. iron (Fe+2) transport out via proton antiport (periplasm)
   Fe2+ [cytosol] + H+ [extracellular space] -> H+ [cytosol] + Fe2+ [extracellular space]
   Genes: WP_003642253.1 or WP_013355427.1
   MetaNetX MNXR99506

201. iron (II) transport via ABC system
   H2O [cytosol] + ATP [cytosol] + Fe2+ [extracellular space] -> Phosphate [cytosol] + H+ [cytosol] + Fe2+ [cytosol] + ADP [cytosol]
   Genes: WP_003642350.1 or WP_003642452.1 or WP_003642971.1 or WP_003643601.1 or WP_013355989.1 or WP_013356075.1 or WP_016511596.1 or WP_022638287.1 or WP_022638340.1 or WP_022638459.1 or WP_062689377.1

202. D-Glucosamine transport via proton antiport
   H+ [extracellular space] + GLUM [cytosol] -> H+ [cytosol] + GLUM [extracellular space]
   Genes: WP_003643588.1

203. D-glucosamine transport via PEP:Pyr PTS
   Phosphoenolpyruvate [cytosol] + GLUM [extracellular space] -> Pyruvate [cytosol] + D-Glucosamine phosphate [cytosol]
   Genes: WP_003640285.1 or WP_003640910.1 or WP_003643816.1 or WP_003645674.1 or WP_011101814.1 or WP_013355117.1 or WP_022638096.1 or WP_022638587.1

204. Xylitol transport via proton symport
   H+ [extracellular space] + Xylitol [extracellular space] <-> H+ [cytosol] + Xylitol [cytosol]
   Genes: WP_011102219.1

205. Itaconate transport via proton symport
   2 H+ [extracellular space] + Itaconate [extracellular space] <-> 2 H+ [cytosol] + Itaconate [cytosol]
   Genes: WP_003644750.1

206. Mannitol transport via proton symport
   H+ [extracellular space] + D-Mannitol [extracellular space] <-> H+ [cytosol] + D-Mannitol [cytosol]
   Genes: WP_011102219.1

207. Cellobiose transport via proton symport
   H+ [extracellular space] + CELB [extracellular space] <-> H+ [cytosol] + CELB [cytosol]
   Genes: WP_011102219.1

208. NADH-Ubiquinone Oxidoreductase (Na+ translocating)
   H+ [cytosol] + NADH [cytosol] + 2 Na+ [cytosol] + Ubiquinone-8 [cytosol] -> NAD [cytosol] + 2 Na+ [extracellular space] + Ubiquinol-8 [cytosol]
   Genes: WP_003642847.1 or WP_003643131.1 or WP_003643500.1 or WP_003643687.1 or WP_003643985.1 or WP_011100995.1 or WP_011101684.1 or WP_013355455.1 or WP_022638598.1 or WP_022638700.1 or WP_089178251.1

209. 4-Aminobutyrate transport via ABC system
   H2O [cytosol] + ATP [cytosol] + GABA [extracellular space] -> Phosphate [cytosol] + H+ [cytosol] + ADP [cytosol] + GABA [cytosol]
   Genes: WP_003641894.1

210. D-mannose transport via ABC system
   H2O [cytosol] + ATP [cytosol] + D-Mannose [extracellular space] -> Phosphate [cytosol] + H+ [cytosol] + ADP [cytosol] + D-Mannose [cytosol]
   Genes: WP_003641894.1 or WP_003643240.1 or WP_013356075.1 or WP_022638084.1

211. D-mannitol transport via ABC system
   H2O [cytosol] + ATP [cytosol] + D-Mannitol [extracellular space] -> Phosphate [cytosol] + H+ [cytosol] + ADP [cytosol] + D-Mannitol [cytosol]
   Genes: WP_013356075.1

212. Deoxycholate transporter
   H+ [cytosol] + Deoxycholate [cytosol] <-> H+ [extracellular space] + Deoxycholate [extracellular space]
   Genes: WP_003643131.1

213. Cholate transporter
   H+ [cytosol] + Cholate [cytosol] <-> Cholate [extracellular space] + H+ [extracellular space]
   Genes: WP_089178251.1

214. 3-alpha hydroxysteroid dehydrogenase, NAD+ dependent, EC 1.1.1.52
   NAD [cytosol] + Cholate [extracellular space] <-> H+ [cytosol] + NADH [cytosol] + (5beta,7alpha,12alpha)-7,12-dihydroxy-3-oxocholan-24-oate [extracellular space]

215. folate ABC transporter
   H2O [cytosol] + ATP [cytosol] + Folate [extracellular space] -> Phosphate [cytosol] + H+ [cytosol] + ADP [cytosol] + Folate [cytosol]
   Genes: WP_013355337.1

216. N acetylgalactosamine via PTS
   H+ [cytosol] + Phosphoenolpyruvate [cytosol] + N-Acetyl-D-chondrosamine [extracellular space] -> Pyruvate [cytosol] + N-Acetyl-D-galactosamine 6-phosphate [cytosol]
   Genes: WP_003640910.1

217. H2Ot5
   H2O [extracellular space] <-> H2O [cytosol]
   MetaNetX MNXR98641

218. CO2 transporter via diffusion
   CO2 [extracellular space] <-> CO2 [cytosol]
   MetaNetX MNXR96810

219. O2 transport via diffusion
   O2 [extracellular space] <-> O2 [cytosol]
   MetaNetX MNXR102090

220. 5-Methylthio-D-ribose transport in/out via proton symport
   H+ [extracellular space] + 5-Methylthio-D-ribose [extracellular space] <-> H+ [cytosol] + 5-Methylthio-D-ribose [cytosol]

221. Urea transport via facilitate diffusion
   Urea [extracellular space] <-> Urea [cytosol]
   MetaNetX MNXR105156

222. (R)-Propane-1,2-diol transport via diffusion (extracellular to periplasm)
   (R)-1,2-Propanediol [cytosol] <-> (R)-1,2-Propanediol [extracellular space]
   MetaNetX MNXR94683

223. (S)-Propane-1,2-diol transport via diffusion (extracellular to periplasm)
   1,2-Propanediol [cytosol] <-> 1,2-Propanediol [extracellular space]

224. acetaldehyde transport via diffusion (extracellular to periplasm)
   Acetaldehyde [cytosol] <-> Acetaldehyde [extracellular space]

225. Cyanide transport via diffusion (extracellular to periplasm)
   HCN [cytosol] <-> HCN [extracellular space]

226. Dimethyl sulfoxide transport via diffusion (extracellular to periplasm)
   DMSO [cytosol] <-> DMSO [extracellular space]
   MetaNetX MNXR97533

227. Dimethyl sulfide transport via diffusion (extracellular to periplasm)
   Methyl sulfide [cytosol] <-> Methyl sulfide [extracellular space]

228. ethanol transport via diffusion (extracellular to periplasm)
   Ethanol [cytosol] <-> Ethanol [extracellular space]
   MetaNetX MNXR97980

229. Glyceraldehyde transport via diffusion (extracellular to periplasm)
   D-Glyceraldehyde [cytosol] <-> D-Glyceraldehyde [extracellular space]

230. hydrogen peroxide transport via diffusion (external)
   H2O2 [cytosol] <-> H2O2 [extracellular space]
   MetaNetX MNXR98640

231. h2s transport (periplasm)
   H+ [cytosol] + H2S [cytosol] <-> H+ [extracellular space] + H2S [extracellular space]
   MetaNetX MNXR100494

232. hydrogen transport via diffusion (extracellular to periplasm)
   H2 [cytosol] <-> H2 [extracellular space]

233. Indole transport via diffusion (extracellular to periplasm)
   indol [cytosol] <-> indol [extracellular space]
   MetaNetX MNXR100836

234. molybdate transport via diffusion (extracellular to periplasm)
   Molybdate [cytosol] <-> Molybdate [extracellular space]

235. nitrious oxide transport via diffusion (extracellular to periplasm)
   Nitrous oxide [cytosol] <-> Nitrous oxide [extracellular space]

236. nitric oxide transport via diffusion (extracellular to periplasm)
   NO [cytosol] <-> NO [extracellular space]

237. propanal transport via diffusion (extracellular to periplasm)
   Propanal [cytosol] <-> Propanal [extracellular space]

238. Trimethylamine N-oxide transport via diffusion (extracellular to periplasm)
   (CH3)3NO [cytosol] <-> (CH3)3NO [extracellular space]

239. Methanethiol Transport
   MTTL [extracellular space] <-> MTTL [cytosol]

240. Methane Transport
   Methane [extracellular space] <-> Methane [cytosol]
   MetaNetX MNXR96664

241. CO transporter via diffusion
   H+ [extracellular space] + CO [cytosol] <-> H+ [cytosol] + CO [extracellular space]
   MetaNetX MNXR96863

242. Methanol diffusion
   Methanol [extracellular space] <-> Methanol [cytosol]
   MetaNetX MNXR101464

243. methanol:NAD+ oxidoreductase, EC 1.1.1.244
   NAD + Methanol <-> H+ + NADH + Formaldehyde  (cytosol)
   KEGG R00605; MetaNetX MNXR95708

244. formaldehyde transport via diffusion (extracellular to periplasm)
   Formaldehyde [cytosol] <-> Formaldehyde [extracellular space]

245. Nitrogen exchange, diffusion
   N2 [extracellular space] <-> N2 [cytosol]

246. Ex16
   hn [extracellular space] <-> hn [cytosol]

247. TrnRxn_cpd03662
   n-Butanol [cytosol] <-> n-Butanol [extracellular space]

248. Acetone diffusion
   Acetone [cytosol] <-> Acetone [extracellular space]

249. rxn90023_c0
   1,3-Propanediol [cytosol] <-> 1,3-Propanediol [extracellular space]

250. 4-Hydroxyphenylpyruvate:oxygen oxidoreductase (decarboxylating), EC 1.2.3.13
   O2 + 2 p-hydroxyphenylpyruvate -> 2 CO2 + 2 4-Hydroxyphenylacetate  (cytosol)
   MetaNetX MNXR106352

251. (3S)-3-carboxy-3-hydroxypropanoyl-CoA glyoxylate-lyase (acetyl-CoA-forming), EC 4.1.3.24
   Malyl-CoA <-> Acetyl-CoA + Glyoxalate  (cytosol)
   KEGG R00473; MetaNetX MNXR106546

252. Acetyl-CoA:L-homoserine O-acetyltransferase, EC 2.3.1.31
   Acetyl-CoA + L-Homoserine -> CoA + O-Acetyl-L-homoserine  (cytosol)
   KEGG R01776; MetaNetX MNXR100736

253. b-ketoacyl synthetase (octadecanoate)
   23 H+ + 16 NADPH + Acetyl-CoA + 8 Malonyl-CoA -> 7 H2O + 8 CO2 + 16 NADP + 9 CoA + ocdca  (cytosol)

254. Glyoxylate:NADP+ oxidoreductase (CoA-oxalylating), EC 1.2.1.17
   NADP + CoA + Glyoxalate <-> NADPH + Oxalyl-CoA  (cytosol)
   KEGG R00468; MetaNetX MNXR106544

255. oxalyl-CoA carboxy-lyase (formyl-CoA-forming), EC 4.1.1.8
   H+ + Oxalyl-CoA -> CO2 + Formyl-CoA  (cytosol)
   KEGG R01908; MetaNetX MNXR102239

256. glyoxylate carboxy-lyase (dimerizing; tartronate-semialdehyde-forming), EC 4.1.1.47
   H+ + 2 Glyoxalate -> CO2 + Tartronate semialdehyde  (cytosol)
   KEGG R00013; MetaNetX MNXR100303

257. (R)-Glycerate:NADP+ oxidoreductase, EC 1.1.1.60
   H+ + NADPH + Tartronate semialdehyde -> NADP + Glycerate  (cytosol)
   KEGG R01747; MetaNetX MNXR107151

258. ATP:thiamin-phosphate phosphotransferase, EC 2.7.4.16
   H+ + ATP + Thiamine phosphate -> TPP + ADP  (cytosol)
   KEGG R00617; MetaNetX MNXR104907

259. 5-Methyltetrahydrofolate:L-homocysteine S-methyltransferase, EC 2.1.1.13
   Homocysteine + 5-Methyltetrahydrofolate -> L-Methionine + Tetrahydrofolate  (cytosol)
   KEGG R00946; MetaNetX MNXR101481

260. L-methionine transport out via proton antiport
   L-Methionine [cytosol] + H+ [extracellular space] -> H+ [cytosol] + L-Methionine [extracellular space]
   Genes: WP_003641236.1 or WP_013355429.1
   MetaNetX MNXR101491

261. nonpolar-amino-acid-transporting ATPase, EC 3.6.3.22
   H2O [cytosol] + ATP [cytosol] + L-Methionine [extracellular space] -> Phosphate [cytosol] + H+ [cytosol] + ADP [cytosol] + L-Methionine [cytosol]
   Genes: WP_003641452.1 or WP_013355517.1 or WP_022638589.1
   MetaNetX MNXR101489

262. L-methionine reversible transport via proton symport
   H+ [extracellular space] + L-Methionine [extracellular space] <-> H+ [cytosol] + L-Methionine [cytosol]
   Genes: WP_003641236.1 or WP_013355429.1

263. 2-Amino-4-hydroxy-6-(erythro-1,2,3-trihydroxypropyl) dihydropteridine triphosphate phosphohydrolase (alkaline optimum), EC 3.1.3.2, 3.1.3.1
   3 H2O + 7,8-Dihydroneopterin 3'-triphosphate -> 3 Phosphate + 2 H+ + Dihydroneopterin  (cytosol)
   MetaNetX MNXR95665

264. 2-amino-4-hydroxy-6-(D-erythro-1,2,3-trihydroxypropyl)-7,8-dihydropteridine glycolaldehyde-lyase, EC 4.1.2.25
   Dihydroneopterin -> Glycolaldehyde + 6-hydroxymethyl dihydropterin  (cytosol)
   MetaNetX MNXR97415

265. b-ketoacyl synthetase (Iso-C17:0)
   17 H+ + 12 NADPH + 6 Malonyl-CoA + Isovaleryl-CoA -> 5 H2O + 6 CO2 + 12 NADP + 7 CoA + fa11  (cytosol)

266. b-ketoacyl synthetase (Anteiso-C17:0)
   17 H+ + 12 NADPH + 6 Malonyl-CoA + 2-Methylbutyryl-CoA -> 5 H2O + 6 CO2 + 12 NADP + 7 CoA + fa12  (cytosol)

267. Pantothenate reversible transport via proton symport
   H+ [extracellular space] + PAN [extracellular space] <-> H+ [cytosol] + PAN [cytosol]

268. 4-cresol:acceptor oxidoreductase (methyl-hydroxylating), EC 1.17.99.1
   H2O + p-Cresol + 4 Oxidizedferredoxin <-> 4 H+ + p-Hydroxybenzaldehyde + 4 Reducedferredoxin  (cytosol)

269. 4-amino-2-methyl-5-phosphomethylpyrimidine synthetase
   H2O + NAD + AIR -> 4 H+ + NADH + 2 Formate + 4-Amino-5-phosphomethyl-2-methylpyrimidine  (cytosol)